Lactobacillus paracasei subsp. paracasei Lpp43 (Tjmoutinho/Lactobacillus): Reactions with no subsystem (part 1 of 2)
Organism: Lacticaseibacillus paracasei subsp. paracasei Lpp43
285 reactions and 223 genes.

1. N-Acyl-L-aspartate amidohydrolase (rxn00390_c), EC 3.5.1.15
   H2O + N-Acyl-L-aspartate <-> L-Aspartate + Carboxylic acid  (cytosol)
   Genes: 1256212_._3_._peg_._805

2. aminopeptidase (rxn12637_c), EC 3.4.13.18
   H2O + gly-asp-L <-> Glycine + L-Aspartate  (cytosol)
   Genes: 1256212_._3_._peg_._2221 or (1256212_._3_._peg_._2254 or 1256212_._3_._peg_._2974)

3. Gly-Phe aminopeptidase (rxn12846_c), EC 3.4.11.2
   H2O + Gly-Phe <-> Glycine + L-Phenylalanine  (cytosol)
   Genes: 1256212_._3_._peg_._2221 or (1256212_._3_._peg_._2254 or 1256212_._3_._peg_._2974)

4. aminopeptidase (rxn12641_c), EC 3.4.13.18
   H2O + L-alanylglycine <-> Glycine + L-Alanine  (cytosol)
   Genes: 1256212_._3_._peg_._2221 or (1256212_._3_._peg_._2254 or 1256212_._3_._peg_._2974)

5. Gly-Try aminopeptidase (rxn12847_c), EC 3.4.11.2
   H2O + Gly-Tyr <-> Glycine + L-Tyrosine  (cytosol)
   Genes: 1256212_._3_._peg_._2221 or (1256212_._3_._peg_._2254 or 1256212_._3_._peg_._2974)

6. aminopeptidase (rxn12646_c), EC 3.4.13.18
   H2O + Gly-Gln <-> Glycine + L-Glutamine  (cytosol)
   Genes: 1256212_._3_._peg_._2221 or (1256212_._3_._peg_._2254 or 1256212_._3_._peg_._2974)

7. Gly-Cys aminopeptidase (rxn12844_c), EC 3.4.11.2
   H2O + Gly-Cys <-> Glycine + L-Cysteine  (cytosol)
   Genes: 1256212_._3_._peg_._2221 or (1256212_._3_._peg_._2254 or 1256212_._3_._peg_._2974)

8. methionyl aminopeptidase (rxn12634_c)
   H2O + gly-glu-L <-> L-Glutamate + Glycine  (cytosol)
   Genes: 1256212_._3_._peg_._2221 or (1256212_._3_._peg_._2254 or 1256212_._3_._peg_._2974)

9. 10-Formyltetrahydrofolate:L-glutamate ligase (ADP-forming) (rxn01210_c), EC 6.3.2.12, 6.3.2.17
   ATP + L-Glutamate + 10-Formyltetrahydrofolate -> ADP + Phosphate + H+ + 10-Formyl-THF-L-glutamate  (cytosol)
   Genes: 1256212_._3_._peg_._2423 and 1256212_._3_._peg_._2423

10. methionyl aminopeptidase (rxn12640_c)
   H2O + ala-L-glu-L <-> L-Glutamate + L-Alanine  (cytosol)
   Genes: 1256212_._3_._peg_._2221 or (1256212_._3_._peg_._2254 or 1256212_._3_._peg_._2974)

11. 4-Hydroxy-L-glutamate:2-oxoglutarate aminotransferase (rxn02339_c), EC 2.6.1.23
   2-Oxoglutarate + 4-Hydroxy-L-glutamate <-> L-Glutamate + 4-Hydroxy-2-oxoglutarate  (cytosol)
   Genes: 1256212_._3_._peg_._2207 or 1256212_._3_._peg_._2253

12. ATP:L-glutamate 1-phosphotransferase (rxn00181_c), EC 2.7.2.13
   ATP + L-Glutamate + H+ <-> ADP + L-Glutamyl 1-phosphate  (cytosol)
   Genes: 1256212_._3_._peg_._78

13. GramPositiveBiomass auto biomass (bio1)
   41.2914 ATP + 0.00793966 NAD + 0.00793966 NADP + 0.00793966 CoA + 0.00793966 FAD + 0.00793966 Pyridoxal phosphate + 0.00793966 S-Adenosyl-L-methionine + 0.261005 L-Glutamate + 0.00793966 Heme + 0.00793966 Mn2+ + 0.409331 Glycine + 0.00793966 Zn2+ + 0.267561 L-Alanine + 0.0424026 GTP + 0.323695 L-Lysine + 0.148326 L-Aspartate + 0.00793966 GSH + 0.00793966 Sulfate + 0.193398 L-Arginine + 0.0261242 CTP + 0.261005 L-Glutamine + 0.216753 L-Serine + 0.00793966 TPP + 0.00793966 Cu2+ + 0.113498 L-Methionine + 0.0282247 UTP + 0.00793966 Ca2+ + 0.0544956 L-Tryptophan + 0.176189 L-Phenylalanine + 41.257 H+ + 0.11104 L-Tyrosine + 0.056954 L-Cysteine + 0.00793966 Tetrahydrofolate + 0.00793966 Cl- + 0.34746 L-Leucine + 0.0144853 dATP + 0.00793966 Putrescine + 0.0819482 L-Histidine + 0.161028 L-Proline + 0.148326 L-Asparagine + 0.00793966 Co2+ + 0.307716 L-Valine + 0.186842 L-Threonine + 0.00793966 Calomide + 0.00793966 10-Formyltetrahydrofolate + 0.00793966 K+ + 0.00793966 Riboflavin + 0.0123891 dGTP + 0.00793966 Mg + 0.00793966 Spermidine + 0.270429 L-Isoleucine + 0.00793966 5-Methyltetrahydrofolate + 0.0123891 dCTP + 0.0144853 TTP + 0.00793966 Siroheme + 0.00180606 Bactoprenyl diphosphate + 0.00793966 Fe2+ + 0.00793966 fe3 + 0.00180606 tcam + 0.00793966 ACP + 0.00793966 2-Demethylmenaquinone 8 + 0.00793966 Menaquinone 8 + 0.00858713 phosphatidylethanolamine dioctadecanoyl + 0.00858713 Phosphatidylglycerol dioctadecanoyl + 0.00793966 Ubiquinone-8 + 0.00180606 Peptidoglycan polymer (n subunits) + 0.00180606 glycerol teichoic acid (n=45), linked, unsubstituted + 0.00180606 glycerol teichoic acid (n=45), linked, D-ala substituted + 0.00180606 glycerol teichoic acid (n=45), linked, glucose substituted + 0.00858713 Diisoheptadecanoylphosphatidylethanolamine + 0.00858713 Dianteisoheptadecanoylphosphatidylethanolamine + 0.00858713 Diisoheptadecanoylphosphatidylglycerol + 0.00858713 Dianteisoheptadecanoylphosphatidylglycerol + 0.00180606 Stearoyllipoteichoic acid (n=24), linked, unsubstituted + 0.00180606 Isoheptadecanoyllipoteichoic acid (n=24), linked, unsubstituted + 0.00180606 Anteisoheptadecanoyllipoteichoic acid (n=24), linked, unsubstituted + 0.00180606 Stearoyllipoteichoic acid (n=24), linked, glucose substituted + 0.00180606 Isoheptadecanoyllipoteichoic acid (n=24), linked, glucose substituted + 0.00180606 Anteisoheptadecanoyllipoteichoic acid (n=24), linked, glucose substituted + 0.00180606 Stearoyllipoteichoic acid (n=24), linked, N-acetyl-D-glucosamine + 0.00180606 Isoheptadecanoyllipoteichoic acid (n=24), linked, N-acetyl-D-glucosamine + 0.00180606 Anteisoheptadecanoyllipoteichoic acid (n=24), linked, N-acetyl-D-glucosamine + 0.00180606 Stearoyllipoteichoic acid (n=24), linked, D-alanine substituted + 0.00180606 Isoheptadecanoyllipoteichoic acid (n=24), linked, D-alanine substituted + 0.00180606 Anteisoheptadecanoyllipoteichoic acid (n=24), linked, D-alanine substituted + 0.00858713 Stearoylcardiolipin (B. subtilis) + 0.00858713 Isoheptadecanoylcardiolipin (B. subtilis) + 0.00858713 Anteisoheptadecanoylcardiolipin (B. subtilis) + Protein biosynthesis + DNA replication + RNA transcription -> 45.354 H2O + 41.257 ADP + 41.2491 Phosphate + 0.184895 PPi + 0.00793966 Dimethylbenzimidazole + 0.00793966 Cobinamide + Biomass + 0.00793966 apo-ACP + 0.00722423 Peptidoglycan polymer (n-1 subunits)  (cytosol)

14. Peptidoglycan subunit synthesis (rxn10199_c)
   Undecaprenyl-diphospho-N-acetylmuramoyl--N-acetylglucosamine-L-ala-D-glu-meso-2-6-diaminopimeloyl-D-ala-D-ala + Peptidoglycan polymer (n-1 subunits) <-> Bactoprenyl diphosphate + Peptidoglycan polymer (n subunits)  (cytosol)
   Genes: 1256212_._3_._peg_._2212 or 1256212_._3_._peg_._607

15. Teichoic acid (D-alanine substituted) export (rxn10196_c), EC 3.6.3.40
   Prenol-45n teichoic acid-alanine substituted + Peptidoglycan polymer (n-1 subunits) -> H+ + Undecaprenylphosphate + glycerol teichoic acid (n=45), linked, D-ala substituted  (cytosol)

16. Teichoic acid (unsubstituted) export (rxn10194_c), EC 3.6.3.40
   Prenol-45n teichoic acid + Peptidoglycan polymer (n-1 subunits) -> H+ + Undecaprenylphosphate + glycerol teichoic acid (n=45), linked, unsubstituted  (cytosol)

17. Teichoic acid (glucose substituted) export (rxn10195_c), EC 3.6.3.40
   Prenol-45n teichoic acid-glucose substituted + Peptidoglycan polymer (n-1 subunits) -> H+ + Undecaprenylphosphate + glycerol teichoic acid (n=45), linked, glucose substituted  (cytosol)

18. methionyl aminopeptidase (rxn12644_c)
   H2O + ala-L-Thr-L <-> L-Alanine + L-Threonine  (cytosol)
   Genes: 1256212_._3_._peg_._2221 or (1256212_._3_._peg_._2254 or 1256212_._3_._peg_._2974)

19. aminopeptidase (rxn12639_c), EC 3.4.13.18
   H2O + Ala-Gln <-> L-Alanine + L-Glutamine  (cytosol)
   Genes: 1256212_._3_._peg_._2221 or (1256212_._3_._peg_._2254 or 1256212_._3_._peg_._2974)

20. aminopeptidase (rxn12633_c), EC 3.4.13.18
   H2O + ala-L-asp-L <-> L-Alanine + L-Aspartate  (cytosol)
   Genes: 1256212_._3_._peg_._2221 or (1256212_._3_._peg_._2254 or 1256212_._3_._peg_._2974)

21. aminopeptidase (rxn12642_c), EC 3.4.13.18
   H2O + Ala-His <-> L-Alanine + L-Histidine  (cytosol)
   Genes: 1256212_._3_._peg_._2221 or (1256212_._3_._peg_._2254 or 1256212_._3_._peg_._2974)

22. methionyl aminopeptidase (rxn12636_c)
   H2O + H+ + met-L-ala-L <-> L-Alanine + L-Methionine  (cytosol)
   Genes: 1256212_._3_._peg_._2221 or (1256212_._3_._peg_._2254 or 1256212_._3_._peg_._2974)

23. aminopeptidase (rxn12635_c), EC 3.4.13.18
   H2O + Gly-Met <-> Glycine + L-Methionine  (cytosol)
   Genes: 1256212_._3_._peg_._2221 or (1256212_._3_._peg_._2254 or 1256212_._3_._peg_._2974)

24. Gly-Leu aminopeptidase (rxn12845_c), EC 3.4.11.2
   H2O + Gly-Leu <-> Glycine + L-Leucine  (cytosol)
   Genes: 1256212_._3_._peg_._2221 or (1256212_._3_._peg_._2254 or 1256212_._3_._peg_._2974)

25. Glycodeoxycholate amidohydrolase (rxn03094_c), EC 3.5.1.24
   H2O + Glycodeoxycholate <-> Glycine + Deoxycholate  (cytosol)
   Genes: 1256212_._3_._peg_._1741 or 1256212_._3_._peg_._867

26. methionyl aminopeptidase (rxn12645_c)
   H2O + gly-asn-L <-> Glycine + L-Asparagine  (cytosol)
   Genes: 1256212_._3_._peg_._2221 or (1256212_._3_._peg_._2254 or 1256212_._3_._peg_._2974)

27. Taurodeoxycholate amidohydrolase (rxn03095_c), EC 3.5.1.24
   H2O + Taurodeoxycholate <-> Taurine + Deoxycholate  (cytosol)
   Genes: 1256212_._3_._peg_._1741 or 1256212_._3_._peg_._867

28. N(alpha)-Benzyloxycarbonyl-L-leucine urethanehydrolase (rxn01854_c), EC 3.5.1.64
   H2O + H+ + N(alpha)-Benzyloxycarbonyl-L-leucine <-> CO2 + L-Leucine + Phenylcarbinol  (cytosol)
   Genes: 1256212_._3_._peg_._2431

29. L-Histidinol:NAD+ oxidoreductase (rxn00859_c), EC 1.1.1.23
   H2O + 2 NAD + L-Histidinol <-> 2 NADH + 3 H+ + L-Histidine  (cytosol)
   Genes: 1256212_._3_._peg_._2661

30. thiazole phosphate synthesis (rxn09310_c)
   ATP + L-Tyrosine + L-Cysteine + 1-deoxy-D-xylulose5-phosphate -> H2O + CO2 + PPi + AMP + L-Alanine + 2 H+ + 4-Methyl-5--2-phosphoethyl-thiazole + 4-Hydroxy-benzylalcohol  (cytosol)
   Genes: 1256212_._3_._peg_._2456

31. O-Acylcarnitine acylhydrolase (rxn06062_c), EC 3.1.1.28
   H2O + O-Acylcarnitine <-> Carboxylic acid + H+ + Carnitine  (cytosol)
   Genes: 1256212_._3_._peg_._17

32. Acyl-CoA hydrolase (rxn05824_c), EC 3.1.2.18, 3.1.2.19, 3.1.2.20
   H2O + Acyl-CoA <-> CoA + Carboxylic acid + 2 H+  (cytosol)
   Genes: 1256212_._3_._peg_._2105

33. palmitoyl-lipoteichoic acid synthesis (n=24), linked, glucose substituted (rxn10298_c), EC 2.4.1.52
   24 UDP-glucose + Palmitoyllipoteichoic acid (n=24), linked, unsubstituted <-> 24 UDP + Palmitoyllipoteichoic acid (n=24), linked, glucose substituted  (cytosol)
   Genes: 1256212_._3_._peg_._1 or 1256212_._3_._peg_._1980 or 1256212_._3_._peg_._1981 or 1256212_._3_._peg_._2

34. FACOAL160(ISO) (rxn05250_c), EC 6.2.1.3
   ATP + CoA + fa6 -> PPi + AMP + fa6coa  (cytosol)
   Genes: 1256212_._3_._peg_._1816

35. 14-methyl-pentadecanoyl-ACP:[acyl-carrier-protein] transferase (rxn05456_c), EC 2.3.1.0
   CoA + 2 H+ + 14-methyl-pentadecanoyl-ACP <-> fa6coa + ACP  (cytosol)
   Genes: 1256212_._3_._peg_._2777

36. [Acyl-carrier-protein] acetyltransferase (rxn05457_c)
   CoA + Myristoyl-ACP <-> Myristoyl-CoA + ACP  (cytosol)
   Genes: 1256212_._3_._peg_._2777

37. stearyl-ACP:[acyl-carrier-protein] transferase (rxn05459_c), EC 2.3.1.3
   CoA + H+ + Octodecanoyl-ACP <-> strcoa + ACP  (cytosol)
   Genes: 1256212_._3_._peg_._2777

38. 13-methyl-tetra-decanoyl-ACP:[acyl-carrier-protein] transferase (rxn05453_c), EC 2.3.1.0
   CoA + 2 H+ + 13-methyl-tetra-decanoyl-ACP <-> fa3coa + ACP  (cytosol)
   Genes: 1256212_._3_._peg_._2777

39. 2-methylbutanoyl-CoA:[acyl-carrier-protein] transferase (rxn05358_c), EC 2.3.1.0
   2-Methylbutyryl-CoA + ACP <-> CoA + H+ + 2-methylbutyryl-ACP  (cytosol)
   Genes: 1256212_._3_._peg_._2777

40. 4-methyl-3-oxo-hexanoyl-ACP:malonyl-[acyl-carrier-protein] C-acyltransferase (decarboxylating) (rxn05359_c), EC 2.3.1.0
   Malonyl-acyl-carrierprotein- + 2-methylbutyryl-ACP -> CO2 + ACP + 4-methyl-3-oxo-hexanoyl-ACP  (cytosol)
   Genes: 1256212_._3_._peg_._2780 and 1256212_._3_._peg_._3169

41. 2-methylpropionyl-CoA:[acyl-carrier-protein] transferase (rxn05408_c), EC 2.3.1.0
   Isobutyryl-CoA + ACP <-> CoA + H+ + isobutyryl-ACP  (cytosol)
   Genes: 1256212_._3_._peg_._2777

42. 2-methylpropionyl-ACP:malonyl-[acyl-carrier-protein] C-acyltransferase (decarboxylating) (rxn05409_c), EC 2.3.1.0
   Malonyl-acyl-carrierprotein- + isobutyryl-ACP -> CO2 + ACP + 4-methyl-3-oxo-pentanoyl-ACP  (cytosol)
   Genes: 1256212_._3_._peg_._2780 and 1256212_._3_._peg_._3169

43. 14-methyl-hexa-decanoyl-ACP:[acyl-carrier-protein] transferase (rxn05452_c), EC 2.3.1.0
   CoA + 2 H+ + 14-methyl-hexa-decanoyl-ACP <-> fa12coa + ACP  (cytosol)
   Genes: 1256212_._3_._peg_._2777

44. anteisoheptadecanoyl-1-acylglycerol-3-phosphate O-acyltransferase (rxn10215_c), EC 2.3.1.51
   fa12coa + 1-anteisoheptadecanoyl-sn-glycerol 3-phosphate -> CoA + H+ + 1,2-dianteisoheptadecanoyl-sn-glycerol 3-phosphate  (cytosol)

45. anteisoheptadecanoyl-Diacylglycerol kinase (rxn10254_c), EC 2.7.1.107
   ATP + 1,2-Dianteisoheptadecanoyl-sn-glycerol <-> ADP + 1,2-dianteisoheptadecanoyl-sn-glycerol 3-phosphate  (cytosol)
   Genes: 1256212_._3_._peg_._2184

46. anteisoheptadecanoyl-phosphatidate cytidylyltransferase (rxn10221_c), EC 2.7.7.41
   CTP + 1,2-dianteisoheptadecanoyl-sn-glycerol 3-phosphate -> PPi + H+ + CDP-1,2-dianteisoheptadecanoylglycerol  (cytosol)

47. anteisoheptadecanoyl-CDPdiacylglycerol:sn-glycerol-3-phosphate 3-phosphatidyltransferase (rxn10260_c), EC 2.7.8.5
   Glycerol-3-phosphate + CDP-1,2-dianteisoheptadecanoylglycerol <-> CMP + Dianteisoheptadecanoylphosphatidylglycerophosphate  (cytosol)
   Genes: 1256212_._3_._peg_._31

48. anteisoheptadecanoyl-Phosphatidylglycerophosphate phosphohydrolase (rxn10266_c), EC 3.1.3.27
   H2O + Dianteisoheptadecanoylphosphatidylglycerophosphate -> Phosphate + H+ + Dianteisoheptadecanoylphosphatidylglycerol  (cytosol)

49. anteisoheptadecanoyl-cardiolipin synthase (rxn10338_c)
   2 Dianteisoheptadecanoylphosphatidylglycerol -> Glycerol + Anteisoheptadecanoylcardiolipin (B. subtilis)  (cytosol)

50. Glycerophosphodiester phosphodiesterase (Glycerophosphoglycerol) (rxn08669_c), EC 3.1.4.46
   H2O + Glycerophosphoglycerol <-> H+ + Glycerol-3-phosphate + Glycerol  (cytosol)
   Genes: 1256212_._3_._peg_._2239 or 1256212_._3_._peg_._611 or 1256212_._3_._peg_._612 or 1256212_._3_._peg_._797

51. isopentadecanoyl-CDPdiacylglycerol:sn-glycerol-3-phosphate 3-phosphatidyltransferase (rxn10262_c), EC 2.7.8.5
   Glycerol-3-phosphate + CDP-1,2-diisopentadecanoylglycerol <-> CMP + Diisopentadecanoylphosphatidylglycerophosphate  (cytosol)
   Genes: 1256212_._3_._peg_._31

52. anteisopentadecanoyl-CDPdiacylglycerol:sn-glycerol-3-phosphate 3-phosphatidyltransferase (rxn10263_c), EC 2.7.8.5
   Glycerol-3-phosphate + CDP-1,2-dianteisopentadecanoylglycerol <-> CMP + Dianteisopentadecanoylphosphatidylglycerophosphate  (cytosol)
   Genes: 1256212_._3_._peg_._31

53. Phosphatidylglycerol synthase (n-C16:0) (rxn09111_c), EC 2.7.8.5
   Glycerol-3-phosphate + CDP-1,2-dihexadecanoylglycerol <-> CMP + Phosphatidylglycerophosphate dihexadecanoyl  (cytosol)
   Genes: 1256212_._3_._peg_._31

54. Phosphatidylglycerol synthase (n-C18:1) (rxn09114_c), EC 2.7.8.5
   Glycerol-3-phosphate + CDP-1,2-dioctadec-11-enoylglycerol <-> CMP + Phosphatidylglycerophosphate dioctadec-11-enoyl  (cytosol)
   Genes: 1256212_._3_._peg_._31

55. isohexadecanoyl-CDPdiacylglycerol:sn-glycerol-3-phosphate 3-phosphatidyltransferase (rxn10264_c), EC 2.7.8.5
   Glycerol-3-phosphate + CDP-1,2-diisohexadecanoylglycerol <-> CMP + Diisohexadecanoylphosphatidylglycerophosphate  (cytosol)
   Genes: 1256212_._3_._peg_._31

56. glycerol-3-phosphate dehydrogenase (menaquinone-8) (rxn08557_c), EC 1.1.99.5
   Glycerol-3-phosphate + Menaquinone 8 -> Glycerone-phosphate + Menaquinol 8  (cytosol)
   Genes: 1256212_._3_._peg_._213

57. Phosphatidylglycerol synthase (n-C18:0) (rxn09113_c), EC 2.7.8.5
   Glycerol-3-phosphate + CDP-1,2-dioctadecanoylglycerol <-> CMP + Phosphatidylglycerophosphate dioctadecanoyl  (cytosol)
   Genes: 1256212_._3_._peg_._31

58. Phosphatidylglycerol synthase (n-C14:1) (rxn09110_c), EC 2.7.8.5
   Glycerol-3-phosphate + CDP-1,2-ditetradec-7-enoylglycerol <-> CMP + Phosphatidylglycerophosphate ditetradec-7-enoyl  (cytosol)
   Genes: 1256212_._3_._peg_._31

59. Phosphatidylglycerol synthase (n-C14:0) (rxn09109_c), EC 2.7.8.5
   Glycerol-3-phosphate + CDP-1,2-ditetradecanoylglycerol <-> CMP + Phosphatidylglycerophosphate ditetradecanoyl  (cytosol)
   Genes: 1256212_._3_._peg_._31

60. isoheptadecanoyl-CDPdiacylglycerol:sn-glycerol-3-phosphate 3-phosphatidyltransferase (rxn10259_c), EC 2.7.8.5
   Glycerol-3-phosphate + CDP-1,2-diisoheptadecanoylglycerol <-> CMP + Diisoheptadecanoylphosphatidylglycerophosphate  (cytosol)
   Genes: 1256212_._3_._peg_._31

61. isoheptadecanoyl-Phosphatidylglycerophosphate phosphohydrolase (rxn10265_c), EC 3.1.3.27
   H2O + Diisoheptadecanoylphosphatidylglycerophosphate -> Phosphate + H+ + Diisoheptadecanoylphosphatidylglycerol  (cytosol)

62. isoheptadecanoyl-cardiolipin synthase (rxn10337_c)
   2 Diisoheptadecanoylphosphatidylglycerol -> Glycerol + Isoheptadecanoylcardiolipin (B. subtilis)  (cytosol)

63. isotetradecanoyl-CDPdiacylglycerol:sn-glycerol-3-phosphate 3-phosphatidyltransferase (rxn10261_c), EC 2.7.8.5
   Glycerol-3-phosphate + CDP-1,2-diisotetradecanoylglycerol <-> CMP + Diisotetradecanoylphosphatidylglycerophosphate  (cytosol)
   Genes: 1256212_._3_._peg_._31

64. Phosphatidylglycerol synthase (n-C12:0) (rxn09108_c), EC 2.7.8.5
   Glycerol-3-phosphate + CDP-1,2-didodecanoylglycerol <-> CMP + Phosphatidylglycerophosphate didodecanoyl  (cytosol)
   Genes: 1256212_._3_._peg_._31

65. Phosphatidylglycerol synthase (n-C16:1) (rxn09112_c), EC 2.7.8.5
   Glycerol-3-phosphate + CDP-1,2-dihexadec-9-enoylglycerol <-> CMP + Phosphatidylglycerophosphate dihexadec-9-enoyl  (cytosol)
   Genes: 1256212_._3_._peg_._31

66. Lysophospholipase L2 (2-acylglycerophosphotidate, n-C18:0) (rxn08822_c), EC 3.1.1.5
   2 H+ + Glycerol-3-phosphate + ocdca -> H2O + 2-octadecanoyl-sn-glycerol 3-phosphate  (cytosol)

67. Phospholipase A1 (phosphatidate, n-C18:0) (periplasm) (rxn09128_c), EC 3.1.1.32
   H+ + ocdca + 2-octadecanoyl-sn-glycerol 3-phosphate -> H2O + 1,2-dioctadecanoyl-sn-glycerol 3-phosphate  (cytosol)

68. diacylglycerol kinase (n-C18:0) (rxn08299_c), EC 2.7.1.107
   ATP + 1,2-Diacyl-sn-glycerol dioctadecanoyl <-> ADP + 1,2-dioctadecanoyl-sn-glycerol 3-phosphate  (cytosol)
   Genes: 1256212_._3_._peg_._2184

69. anteisoheptadecanoyl-glycerol-3-phosphate O-acyltransferase (rxn10206_c), EC 2.3.1.15
   Glycerol-3-phosphate + fa12coa -> CoA + 1-anteisoheptadecanoyl-sn-glycerol 3-phosphate  (cytosol)

70. isoheptadecanoyl-glycerol-3-phosphate O-acyltransferase (rxn10205_c), EC 2.3.1.15
   Glycerol-3-phosphate + fa11coa -> CoA + 1-isoheptadecanoyl-sn-glycerol 3-phosphate  (cytosol)

71. isoheptadecanoyl-1-acylglycerol-3-phosphate O-acyltransferase (rxn10214_c), EC 2.3.1.51
   fa11coa + 1-isoheptadecanoyl-sn-glycerol 3-phosphate -> CoA + H+ + 1,2-diisoheptadecanoyl-sn-glycerol 3-phosphate  (cytosol)

72. isoheptadecanoyl-Diacylglycerol kinase (rxn10253_c), EC 2.7.1.107
   ATP + 1,2-Diisoheptadecanoyl-sn-glycerol <-> ADP + 1,2-diisoheptadecanoyl-sn-glycerol 3-phosphate  (cytosol)
   Genes: 1256212_._3_._peg_._2184

73. isoheptadecanoyl-phosphatidate cytidylyltransferase (rxn10220_c), EC 2.7.7.41
   CTP + 1,2-diisoheptadecanoyl-sn-glycerol 3-phosphate -> PPi + H+ + CDP-1,2-diisoheptadecanoylglycerol  (cytosol)

74. isoheptadecanoyl-CDPdiacylglycerol-serine O-phosphatidyltransferase (rxn10226_c), EC 2.7.8.8
   L-Serine + CDP-1,2-diisoheptadecanoylglycerol -> CMP + 2 H+ + Diisoheptadecanoylphosphatidylserine  (cytosol)

75. isoheptadecanoyl-phosphatidylserine decarboxylase (rxn10232_c), EC 4.1.1.65
   2 H+ + Diisoheptadecanoylphosphatidylserine -> CO2 + Diisoheptadecanoylphosphatidylethanolamine  (cytosol)

76. anteisoheptadecanoyl-CDPdiacylglycerol-serine O-phosphatidyltransferase (rxn10227_c), EC 2.7.8.8
   L-Serine + CDP-1,2-dianteisoheptadecanoylglycerol -> CMP + 2 H+ + Dianteisoheptadecanoylphosphatidylserine  (cytosol)

77. anteisoheptadecanoyl-phosphatidylserine decarboxylase (rxn10233_c), EC 4.1.1.65
   2 H+ + Dianteisoheptadecanoylphosphatidylserine -> CO2 + Dianteisoheptadecanoylphosphatidylethanolamine  (cytosol)

78. 12-methyl-tetra-decanoyl-ACP:[acyl-carrier-protein] transferase (rxn05451_c), EC 2.3.1.0
   CoA + 2 H+ + 12-methyl-tetra-decanoyl-ACP <-> fa4coa + ACP  (cytosol)
   Genes: 1256212_._3_._peg_._2777

79. 12-methyl-tridecanoyl-ACP:[acyl-carrier-protein] transferase (rxn05455_c), EC 2.3.1.0
   CoA + 2 H+ + 12-methyl-tridecanoyl-ACP <-> fa1coa + ACP  (cytosol)
   Genes: 1256212_._3_._peg_._2777

80. 15-methyl-hexa-decanoyl-ACP:[acyl-carrier-protein] transferase (rxn05454_c), EC 2.3.1.0
   CoA + 2 H+ + 15-methyl-hexa-decanoyl-ACP <-> fa11coa + ACP  (cytosol)
   Genes: 1256212_._3_._peg_._2777

81. 3-methylbutanoyl-CoA:[acyl-carrier-protein] transferase (rxn05383_c), EC 2.3.1.0
   Isovaleryl-CoA + ACP <-> CoA + H+ + isovaleryl-ACP  (cytosol)
   Genes: 1256212_._3_._peg_._2777

82. 3-methylbutanoyl-ACP:malonyl-[acyl-carrier-protein] C-acyltransferase (decarboxylating) (rxn05384_c), EC 2.3.1.0
   Malonyl-acyl-carrierprotein- + isovaleryl-ACP -> CO2 + ACP + 5-methyl-3-oxo-hexanoyl-ACP  (cytosol)
   Genes: 1256212_._3_._peg_._2780 and 1256212_._3_._peg_._3169

83. 5-methyl-3-oxo-hexanoyl-ACP:NADP+ oxidoreductase (rxn05385_c), EC 1.1.1.0
   NADPH + H+ + 5-methyl-3-oxo-hexanoyl-ACP -> NADP + 5-methyl-3-hydroxy-hexanoyl-ACP  (cytosol)

84. 5-methyl-3-hydroxy-hexanoyl-ACP hydro-lyase (rxn05386_c), EC 4.2.1.0
   5-methyl-3-hydroxy-hexanoyl-ACP -> H2O + 5-methyl-trans-hex-2-enoyl-ACP  (cytosol)

85. 5-methyl-trans-hex-2-enoyl-ACP:NAD+ oxidoreductase (A-specific) (rxn05439_c), EC 1.3.1.0
   NADH + H+ + 5-methyl-trans-hex-2-enoyl-ACP -> NAD + 5-methyl-hexanoyl-ACP  (cytosol)

86. 5-methyl-hexanoyl-ACP:malonyl-[acyl-carrier-protein] C-acyltransferase (decarboxylating) (rxn05388_c), EC 2.3.1.0
   Malonyl-acyl-carrierprotein- + 5-methyl-hexanoyl-ACP -> CO2 + ACP + 7-methyl-3-oxo-octanoyl-ACP  (cytosol)
   Genes: 1256212_._3_._peg_._2780 and 1256212_._3_._peg_._3169

87. 7-methyl-3-oxo-octanoyl-ACP:NADP+ oxidoreductase (rxn05389_c), EC 1.1.1.0
   NADPH + H+ + 7-methyl-3-oxo-octanoyl-ACP -> NADP + 7-methyl-3-hydroxy-octanoyl-ACP  (cytosol)

88. 7-methyl-3-hydroxy-octanoyl-ACP hydro-lyase (rxn05390_c), EC 4.2.1.0
   7-methyl-3-hydroxy-octanoyl-ACP -> H2O + 7-methyl-trans-oct-2-enoyl-ACP  (cytosol)

89. 7-methyl-trans-oct-2-enoyl-ACP:NAD+ oxidoreductase (A-specific) (rxn05440_c), EC 1.3.1.0
   NADH + H+ + 7-methyl-trans-oct-2-enoyl-ACP -> NAD + 7-methyl-octanoyl-ACP  (cytosol)

90. 7-methyl-octanoyl-ACP:malonyl-[acyl-carrier-protein] C-acyltransferase (decarboxylating) (rxn05392_c), EC 2.3.1.0
   Malonyl-acyl-carrierprotein- + 7-methyl-octanoyl-ACP -> CO2 + ACP + 9-methyl-3-oxo-decanoyl-ACP  (cytosol)
   Genes: 1256212_._3_._peg_._2780 and 1256212_._3_._peg_._3169

91. 9-methyl-3-oxo-decanoyl-ACP:NADP+ oxidoreductase (rxn05393_c), EC 1.1.1.0
   NADPH + H+ + 9-methyl-3-oxo-decanoyl-ACP -> NADP + 9-methyl-3-hydroxy-decanoyl-ACP  (cytosol)

92. 9-methyl-3-hydroxy-decanoyl-ACP hydro-lyase (rxn05394_c), EC 4.2.1.0
   9-methyl-3-hydroxy-decanoyl-ACP -> H2O + 9-methyl-trans-dec-2-enoyl-ACP  (cytosol)

93. 9-methyl-trans-dec-2-enoyl-ACP:NAD+ oxidoreductase (A-specific) (rxn05441_c), EC 1.3.1.0
   NADH + H+ + 9-methyl-trans-dec-2-enoyl-ACP -> NAD + 9-methyl-decanoyl-ACP  (cytosol)

94. 9-methyl-decanoyl-ACP:malonyl-[acyl-carrier-protein] C-acyltransferase (decarboxylating) (rxn05396_c), EC 2.3.1.0
   Malonyl-acyl-carrierprotein- + 9-methyl-decanoyl-ACP -> CO2 + ACP + 11-methyl-3-oxo-dodecanoyl-ACP  (cytosol)
   Genes: 1256212_._3_._peg_._2780 and 1256212_._3_._peg_._3169

95. 11-methyl-3-oxo-dodecanoyl-ACP:NADP+ oxidoreductase (rxn05397_c), EC 1.1.1.0
   NADPH + H+ + 11-methyl-3-oxo-dodecanoyl-ACP -> NADP + 11-methyl-3-hydroxy-dodecanoyl-ACP  (cytosol)

96. 11-methyl-3-hydroxy-dodecanoyl-ACP hydro-lyase (rxn05398_c), EC 4.2.1.0
   11-methyl-3-hydroxy-dodecanoyl-ACP -> H2O + 11-methyl-trans-dodec-2-enoyl-ACP  (cytosol)

97. 11-methyl-trans-dodec-2-enoyl-ACP:NAD+ oxidoreductase (A-specific) (rxn05442_c), EC 1.3.1.0
   NADH + H+ + 11-methyl-trans-dodec-2-enoyl-ACP -> NAD + 11-methyl-dodecanoyl-ACP  (cytosol)

98. 11-methyl-dodecanoyl-ACP:malonyl-[acyl-carrier-protein] C-acyltransferase (decarboxylating) (rxn05400_c), EC 2.3.1.0
   Malonyl-acyl-carrierprotein- + 11-methyl-dodecanoyl-ACP -> CO2 + ACP + 13-methyl-3-oxo-tetra-decanoyl-ACP  (cytosol)
   Genes: 1256212_._3_._peg_._2780 and 1256212_._3_._peg_._3169

99. 13-methyl-3-oxo-tetra-decanoyl-ACP:NADP+ oxidoreductase (rxn05401_c), EC 1.1.1.0
   NADPH + H+ + 13-methyl-3-oxo-tetra-decanoyl-ACP -> NADP + 13-methyl-3-hydroxy-tetra-decanoyl-ACP  (cytosol)

100. 13-methyl-3-hydroxy-tetra-decanoyl-ACP hydro-lyase (rxn05402_c), EC 4.2.1.0
   13-methyl-3-hydroxy-tetra-decanoyl-ACP -> H2O + 13-methyl-trans-tetra-dec-2-enoyl-ACP  (cytosol)

101. 13-methyl-trans-tetra-dec-2-enoyl-ACP:NAD+ oxidoreductase (A-specific) (rxn05443_c), EC 1.3.1.0
   NADH + H+ + 13-methyl-trans-tetra-dec-2-enoyl-ACP -> NAD + 13-methyl-tetra-decanoyl-ACP  (cytosol)

102. 13-methyl-tetra-decanoyl-ACP:malonyl-[acyl-carrier-protein] C-acyltransferase (decarboxylating) (rxn05404_c), EC 2.3.1.0
   Malonyl-acyl-carrierprotein- + 13-methyl-tetra-decanoyl-ACP -> CO2 + ACP + 15-methyl-3-oxo-hexa-decanoyl-ACP  (cytosol)
   Genes: 1256212_._3_._peg_._2780 and 1256212_._3_._peg_._3169

103. 15-methyl-3-oxo-hexa-decanoyl-ACP:NADP+ oxidoreductase (rxn05405_c), EC 1.1.1.0
   NADPH + H+ + 15-methyl-3-oxo-hexa-decanoyl-ACP -> NADP + 15-methyl-3-hydroxy-hexa-decanoyl-ACP  (cytosol)

104. 15-methyl-3-hydroxy-hexa-decanoyl-ACP hydro-lyase (rxn05406_c), EC 4.2.1.0
   15-methyl-3-hydroxy-hexa-decanoyl-ACP -> H2O + 15-methyl-trans-hexa-dec-2-enoyl-ACP  (cytosol)

105. 15-methyl-trans-hexa-dec-2-enoyl-ACP:NAD+ oxidoreductase (A-specific) (rxn05444_c), EC 1.3.1.0
   NADH + H+ + 15-methyl-trans-hexa-dec-2-enoyl-ACP -> NAD + 15-methyl-hexa-decanoyl-ACP  (cytosol)

106. 4-methyl-3-oxo-hexanoyl-ACP:NADP+ oxidoreductase (rxn05360_c), EC 1.1.1.0
   NADPH + H+ + 4-methyl-3-oxo-hexanoyl-ACP -> NADP + 4-methyl-3-hydroxy-hexanoyl-ACP  (cytosol)

107. 4-methyl-3-hydroxy-hexanoyl-ACP hydro-lyase (rxn05361_c), EC 4.2.1.0
   4-methyl-3-hydroxy-hexanoyl-ACP -> H2O + 4-methyl-trans-hex-2-enoyl-ACP  (cytosol)

108. 4-methyl-trans-hex-2-enoyl-ACP:NAD+ oxidoreductase (A-specific) (rxn05433_c), EC 1.3.1.0
   NADH + H+ + 4-methyl-trans-hex-2-enoyl-ACP -> NAD + 4-methyl-hexanoyl-ACP  (cytosol)

109. 4-methyl-hexanoyl-ACP:malonyl-[acyl-carrier-protein] C-acyltransferase (decarboxylating) (rxn05363_c), EC 2.3.1.0
   Malonyl-acyl-carrierprotein- + 4-methyl-hexanoyl-ACP -> CO2 + ACP + 6-methyl-3-oxo-octanoyl-ACP  (cytosol)
   Genes: 1256212_._3_._peg_._2780 and 1256212_._3_._peg_._3169

110. 6-methyl-3-oxo-octanoyl-ACP:NADP+ oxidoreductase (rxn05364_c), EC 1.1.1.0
   NADPH + H+ + 6-methyl-3-oxo-octanoyl-ACP -> NADP + 6-methyl-3-hydroxy-octanoyl-ACP  (cytosol)

111. 6-methyl-3-hydroxy-octanoyl-ACP hydro-lyase (rxn05365_c), EC 4.2.1.0
   6-methyl-3-hydroxy-octanoyl-ACP -> H2O + 6-methyl-trans-oct-2-enoyl-ACP  (cytosol)

112. 6-methyl-trans-oct-2-enoyl-ACP:NAD+ oxidoreductase (A-specific) (rxn05434_c), EC 1.3.1.0
   NADH + H+ + 6-methyl-trans-oct-2-enoyl-ACP -> NAD + 6-methyl-octanoyl-ACP  (cytosol)

113. 6-methyl-octanoyl-ACP:malonyl-[acyl-carrier-protein] C-acyltransferase (decarboxylating) (rxn05367_c), EC 2.3.1.0
   Malonyl-acyl-carrierprotein- + 6-methyl-octanoyl-ACP -> CO2 + ACP + 8-methyl-3-oxo-decanoyl-ACP  (cytosol)
   Genes: 1256212_._3_._peg_._2780 and 1256212_._3_._peg_._3169

114. 8-methyl-3-oxo-decanoyl-ACP:NADP+ oxidoreductase (rxn05368_c), EC 1.1.1.0
   NADPH + H+ + 8-methyl-3-oxo-decanoyl-ACP -> NADP + 8-methyl-3-hydroxy-decanoyl-ACP  (cytosol)

115. 8-methyl-3-hydroxy-decanoyl-ACP hydro-lyase (rxn05369_c), EC 4.2.1.0
   8-methyl-3-hydroxy-decanoyl-ACP -> H2O + 8-methyl-trans-dec-2-enoyl-ACP  (cytosol)

116. 8-methyl-trans-dec-2-enoyl-ACP:NAD+ oxidoreductase (A-specific) (rxn05435_c), EC 1.3.1.0
   NADH + H+ + 8-methyl-trans-dec-2-enoyl-ACP -> NAD + 8-methyl-decanoyl-ACP  (cytosol)

117. 8-methyl-decanoyl-ACP:malonyl-[acyl-carrier-protein] C-acyltransferase (decarboxylating) (rxn05371_c), EC 2.3.1.0
   Malonyl-acyl-carrierprotein- + 8-methyl-decanoyl-ACP -> CO2 + ACP + 10-methyl-3-oxo-dodecanoyl-ACP  (cytosol)
   Genes: 1256212_._3_._peg_._2780 and 1256212_._3_._peg_._3169

118. 10-methyl-3-oxo-dodecanoyl-ACP:NADP+ oxidoreductase (rxn05372_c), EC 1.1.1.0
   NADPH + H+ + 10-methyl-3-oxo-dodecanoyl-ACP -> NADP + 10-methyl-3-hydroxy-dodecanoyl-ACP  (cytosol)

119. 10-methyl-3-hydroxy-dodecanoyl-ACP hydro-lyase (rxn05373_c), EC 4.2.1.0
   10-methyl-3-hydroxy-dodecanoyl-ACP -> H2O + 10-methyl-trans-dodec-2-enoyl-ACP  (cytosol)

120. 10-methyl-trans-dodec-2-enoyl-ACP:NAD+ oxidoreductase (A-specific) (rxn05436_c), EC 1.3.1.0
   NADH + H+ + 10-methyl-trans-dodec-2-enoyl-ACP -> NAD + 10-methyl-dodecanoyl-ACP  (cytosol)

121. 10-methyl-dodecanoyl-ACP:malonyl-[acyl-carrier-protein] C-acyltransferase (decarboxylating) (rxn05375_c), EC 2.3.1.0
   Malonyl-acyl-carrierprotein- + 10-methyl-dodecanoyl-ACP -> CO2 + ACP + 12-methyl-3-oxo-tetra-decanoyl-ACP  (cytosol)
   Genes: 1256212_._3_._peg_._2780 and 1256212_._3_._peg_._3169

122. 12-methyl-3-oxo-tetra-decanoyl-ACP:NADP+ oxidoreductase (rxn05376_c), EC 1.1.1.0
   NADPH + H+ + 12-methyl-3-oxo-tetra-decanoyl-ACP -> NADP + 12-methyl-3-hydroxy-tetra-decanoyl-ACP  (cytosol)

123. 12-methyl-3-hydroxy-tetra-decanoyl-ACP hydro-lyase (rxn05377_c), EC 4.2.1.0
   12-methyl-3-hydroxy-tetra-decanoyl-ACP -> H2O + 12-methyl-trans-tetra-dec-2-enoyl-ACP  (cytosol)

124. 12-methyl-trans-tetra-dec-2-enoyl-ACP:NAD+ oxidoreductase (A-specific) (rxn05437_c), EC 1.3.1.0
   NADH + H+ + 12-methyl-trans-tetra-dec-2-enoyl-ACP -> NAD + 12-methyl-tetra-decanoyl-ACP  (cytosol)

125. 12-methyl-tetra-decanoyl-ACP:malonyl-[acyl-carrier-protein] C-acyltransferase (decarboxylating) (rxn05379_c), EC 2.3.1.0
   Malonyl-acyl-carrierprotein- + 12-methyl-tetra-decanoyl-ACP -> CO2 + ACP + 14-methyl-3-oxo-hexa-decanoyl-ACP  (cytosol)
   Genes: 1256212_._3_._peg_._2780 and 1256212_._3_._peg_._3169

126. 14-methyl-3-oxo-hexa-decanoyl-ACP:NADP+ oxidoreductase (rxn05380_c), EC 1.1.1.0
   NADPH + H+ + 14-methyl-3-oxo-hexa-decanoyl-ACP -> NADP + 14-methyl-3-hydroxy-hexa-decanoyl-ACP  (cytosol)

127. 14-methyl-3-hydroxy-hexa-decanoyl-ACP hydro-lyase (rxn05381_c), EC 4.2.1.0
   14-methyl-3-hydroxy-hexa-decanoyl-ACP -> H2O + 14-methyl-trans-hexa-dec-2-enoyl-ACP  (cytosol)

128. 14-methyl-trans-hexa-dec-2-enoyl-ACP:NAD+ oxidoreductase (A-specific) (rxn05438_c), EC 1.3.1.0
   NADH + H+ + 14-methyl-trans-hexa-dec-2-enoyl-ACP -> NAD + 14-methyl-hexa-decanoyl-ACP  (cytosol)

129. DNA replication (rxn13783_c)
   -> DNA replication  (cytosol)
   Genes: (1256212_._3_._peg_._1419 or 1256212_._3_._peg_._1421 or 1256212_._3_._peg_._1638) and (1256212_._3_._peg_._2035 or 1256212_._3_._peg_._2036) and (1256212_._3_._peg_._2485 or 1256212_._3_._peg_._2486) and 1256212_._3_._peg_._1409 and 1256212_._3_._peg_._1410 and 1256212_._3_._peg_._1416 and 1256212_._3_._peg_._1417 and 1256212_._3_._peg_._1437 and 1256212_._3_._peg_._1579 and 1256212_._3_._peg_._1991 and 1256212_._3_._peg_._2044 and 1256212_._3_._peg_._2045 and 1256212_._3_._peg_._2265 and 1256212_._3_._peg_._2272 and 1256212_._3_._peg_._2273 and 1256212_._3_._peg_._2342 and 1256212_._3_._peg_._2494 and 1256212_._3_._peg_._2531 and 1256212_._3_._peg_._3100

130. ATP:guanidinoethyyl-methyl-phosphate phosphotransferase (rxn03046_c), EC 2.7.3.7
   ATP + Guanidinoethyl methyl phosphate <-> ADP + H+ + N'-Phosphoguanidinoethyl methyl phosphate  (cytosol)
   Genes: 1256212_._3_._peg_._1198

131. ATP:D-ribose-5-phosphate 1-phosphotransferase (rxn00771_c), EC 2.7.1.18
   ATP + H+ + ribose-5-phosphate <-> ADP + Ribose 1,5-bisphosphate  (cytosol)
   Genes: 1256212_._3_._peg_._1709

132. isopentadecanoyl-lipoteichoic acid synthesis (n=24), linked, glucose substituted (rxn10304_c), EC 2.4.1.52
   24 UDP-glucose + Isopentadecanoyllipoteichoic acid (n=24), linked, unsubstituted <-> 24 UDP + Isopentadecanoyllipoteichoic acid (n=24), linked, glucose substituted  (cytosol)
   Genes: 1256212_._3_._peg_._1 or 1256212_._3_._peg_._1980 or 1256212_._3_._peg_._1981 or 1256212_._3_._peg_._2

133. rxn03463 (rxn03463_c), EC 2.4.99.8
   CMP-N-acetylneuraminate + GT1a <-> CMP + H+ + GQ1  (cytosol)
   Genes: 1256212_._3_._peg_._2476

134. Acylneuraminyl hydrolase (rxn03465_c), EC 3.2.1.18
   Neu5Ac + GT1b <-> H2O + GQ1  (cytosol)
   Genes: 1256212_._3_._peg_._172

135. Lactose galactohydrolase (rxn00816_c), EC 3.2.1.108, 3.2.1.23
   H2O + LACT <-> D-Glucose + Galactose  (cytosol)
   Genes: 1256212_._3_._peg_._2852 or 1256212_._3_._peg_._1527 or 1256212_._3_._peg_._2853 or 1256212_._3_._peg_._1527

136. Maltodextrin glucosidase (maltopentaose) (rxn08934_c)
   H2O + Maltopentaose <-> D-Glucose + Maltotetraose  (cytosol)
   Genes: 1256212_._3_._peg_._90 or 1256212_._3_._peg_._935

137. Maltodextrin glucosidase (maltohexaose) (rxn08935_c)
   H2O + Maltohexaose <-> D-Glucose + Maltopentaose  (cytosol)
   Genes: 1256212_._3_._peg_._90 or 1256212_._3_._peg_._935

138. Maltodextrin glucosidase (maltotetraose) (rxn08933_c)
   H2O + Maltotetraose <-> D-Glucose + Amylotriose  (cytosol)
   Genes: 1256212_._3_._peg_._90 or 1256212_._3_._peg_._935

139. D-glucose aldose-ketose-isomerase (rxn00223_c), EC 5.3.1.5
   D-Glucose <-> D-Fructose  (cytosol)
   Genes: 1256212_._3_._peg_._1078

140. Maltodextrin glucosidase (maltoheptaose) (rxn08936_c)
   H2O + Maltoheptaose <-> D-Glucose + Maltohexaose  (cytosol)
   Genes: 1256212_._3_._peg_._90 or 1256212_._3_._peg_._935

141. beta-glucosidase (methyl-alpha-D-glucoside) (rxn09978_c), EC 3.2.1.21
   H2O + alpha-Methyl-D-glucoside <-> D-Glucose + Methanol  (cytosol)
   Genes: 1256212_._3_._peg_._172

142. beta-glucosidase (rxn09979_c), EC 3.2.1.21
   H2O + beta-Methylglucoside <-> D-Glucose + Methanol  (cytosol)
   Genes: 1256212_._3_._peg_._172

143. Gal-beta1->3GalNAc-beta1->4Gal-beta1->4Glc-beta1->1'Cer galactohydrolase (rxn03462_c), EC 3.2.1.23
   H2O + GA1 <-> Galactose + GA2  (cytosol)
   Genes: 1256212_._3_._peg_._1527